Pathway: Biosynthesis of cofactors - Escherichia albertii (part 2 of 2)
KEGG pathway eal01240
Organism: Escherichia albertii (Prokaryotes > Bacteria > Enterobacteria > Escherichia)
Projected from a reference pathway through KEGG orthologs, so not all of it need apply to this organism.
Only part of this genome's gene assignments is listed here.

Pyridoxal phosphate biosynthesis, erythrose-4P => pyridoxal-P (module M00124, complete in this genome)
Step 6: 3-Amino-2-oxopropyl phosphate => Pyridoxine phosphate. 3-Amino-2-oxopropyl phosphate + 1-Deoxy-D-xylulose 5-phosphate <=> Pyridoxine phosphate + Orthophosphate + 2 H2O (R05838, EC 2.6.99.2). Catalysed by pyridoxine 5-phosphate synthase: pdxJ (EAKF1_ch3438).
Step 7: Pyridoxine phosphate => Pyridoxal phosphate. Pyridoxine phosphate + Oxygen <=> Hydrogen peroxide + Pyridoxal phosphate (R00278, EC 1.4.3.5). Catalysed by pyridoxamine 5'-phosphate oxidase: pdxH (EAKF1_ch4413).

De novo pyrimidine biosynthesis, glutamine (+ PRPP) => UMP (module M00051, complete in this genome)
Step 1: L-Glutamine => Carbamoyl phosphate. 2 ATP + L-Glutamine + HCO3- + H2O <=> 2 ADP + Orthophosphate + L-Glutamate + Carbamoyl phosphate (R00575, EC 6.3.5.5). Catalysed by carbamoyl-phosphate synthase large subunit: carB (EAKF1_ch1389c); carbamoyl-phosphate synthase small subunit: carA (EAKF1_ch1390c).
Step 2: Carbamoyl phosphate => N-Carbamoyl-L-aspartate. Carbamoyl phosphate + L-Aspartate <=> Orthophosphate + N-Carbamoyl-L-aspartate (R01397, EC 2.1.3.2). Catalysed by aspartate carbamoyltransferase catalytic subunit: pyrB (EAKF1_ch1578); aspartate carbamoyltransferase regulatory subunit: pyrI (EAKF1_ch1579).
Step 3: N-Carbamoyl-L-aspartate => (S)-Dihydroorotate. (S)-Dihydroorotate + H2O <=> N-Carbamoyl-L-aspartate (R01993, EC 3.5.2.3). Catalysed by dihydroorotase: pyrC (EAKF1_ch0366).
Step 4: (S)-Dihydroorotate => Orotate. (S)-Dihydroorotate + Quinone <=> Orotate + Hydroquinone (R01868, EC 1.3.5.2). Catalysed by dihydroorotate dehydrogenase: pyrD (EAKF1_ch0524c).
Step 5: Orotate + 5-Phospho-alpha-D-ribose 1-diphosphate => Orotidine 5'-phosphate. Orotidine 5'-phosphate + Diphosphate <=> Orotate + 5-Phospho-alpha-D-ribose 1-diphosphate (R01870, EC 2.4.2.10). Catalysed by orotate phosphoribosyltransferase: pyrE (EAKF1_ch2300).
Step 6: Orotidine 5'-phosphate => UMP. Orotidine 5'-phosphate <=> UMP + CO2 (R00965, EC 4.1.1.23). Catalysed by orotidine-5'-phosphate decarboxylase: pyrF (EAKF1_ch0153c).

Pyrimidine ribonucleotide biosynthesis, UMP => UDP/UTP,CDP/CTP (module M00052, complete in this genome)
Step 1: UMP <=> UDP. ATP + UMP <=> ADP + UDP (R00158, EC 2.7.4.22). Catalysed by uridylate kinase: pyrH (EAKF1_ch1243c).
Step 2: UDP <=> UTP. ATP + UDP <=> ADP + UTP (R00156, EC 2.7.4.6). Catalysed by nucleoside-diphosphate kinase: ndk (EAKF1_ch3481).
Step 3: UTP => CTP. ATP + UTP + Ammonia <=> ADP + Orthophosphate + CTP (R00571, EC 6.3.4.2). Catalysed by CTP synthase: pyrG (EAKF1_ch3229). Alternatively: ATP + UTP + L-Glutamine + H2O <=> ADP + Orthophosphate + CTP + L-Glutamate (R00573, EC 6.3.4.2). Catalysed by CTP synthase: pyrG.
Step 4: CTP <=> CDP. ATP + CDP <=> ADP + CTP (R00570, EC 2.7.4.6). Catalysed by nucleoside-diphosphate kinase: ndk.

NAD biosynthesis, aspartate => quinolinate => NAD (module M00115, complete in this genome)
Step 1: L-Aspartate => Iminoaspartate. L-Aspartate + Oxygen <=> Iminoaspartate + Hydrogen peroxide (R00481, EC 1.4.3.16). Catalysed by L-aspartate oxidase: nadB (EAKF1_ch3427c).
Step 2: Iminoaspartate => Quinolinate. Quinolinate + 2 H2O + Orthophosphate <=> Iminoaspartate + Glycerone phosphate (R04292, EC 2.5.1.72). Catalysed by quinolinate synthase: nadA (EAKF1_ch0724c).
Step 3: Quinolinate => Nicotinate D-ribonucleotide. Nicotinate D-ribonucleotide + Diphosphate + CO2 <=> Quinolinate + 5-Phospho-alpha-D-ribose 1-diphosphate (R03348, EC 2.4.2.19). Catalysed by nicotinate-nucleotide pyrophosphorylase (carboxylating): nadC (EAKF1_ch1314).
Step 4: Nicotinate D-ribonucleotide => Deamino-NAD+. ATP + Nicotinate D-ribonucleotide <=> Diphosphate + Deamino-NAD+ (R03005, EC 2.7.7.18). Catalysed by nicotinate-nucleotide adenylyltransferase: nadD (EAKF1_ch0821).
Step 5: Deamino-NAD+ => NAD+. ATP + Deamino-NAD+ + Ammonia <=> AMP + Diphosphate + NAD+ (R00189, EC 6.3.1.5). Catalysed by NAD+ synthase: nadE (EAKF1_ch4311c).

Pantothenate biosynthesis, valine/L-aspartate => pantothenate (module M00119, complete in this genome)
Step 1: L-Valine <=> 3-Methyl-2-oxobutanoic acid. L-Valine + 2-Oxoglutarate <=> 3-Methyl-2-oxobutanoic acid + L-Glutamate (R01214, EC 2.6.1.42). Catalysed by branched-chain amino acid aminotransferase: ilvE (EAKF1_ch2171c).
Step 2: 3-Methyl-2-oxobutanoic acid => 2-Dehydropantoate. 5,10-Methylenetetrahydrofolate + 3-Methyl-2-oxobutanoic acid + H2O <=> Tetrahydrofolate + 2-Dehydropantoate (R01226, EC 2.1.2.11). Catalysed by 3-methyl-2-oxobutanoate hydroxymethyltransferase: panB (EAKF1_ch1283).
Step 3: 2-Dehydropantoate => (R)-Pantoate. (R)-Pantoate + NADP+ <=> 2-Dehydropantoate + NADPH + H+ (R02472, EC 1.1.1.169). Catalysed by 2-dehydropantoate 2-reductase: panE (EAKF1_ch1012).
Step 4: New starting compound: L-Aspartate => beta-Alanine. L-Aspartate <=> beta-Alanine + CO2 (R00489, EC 4.1.1.11). Catalysed by aspartate 1-decarboxylase: panD (EAKF1_ch1286).
Step 5: (R)-Pantoate + beta-Alanine => Pantothenate. ATP + (R)-Pantoate + beta-Alanine <=> AMP + Diphosphate + Pantothenate (R02473, EC 6.3.2.1). Catalysed by pantoate--beta-alanine ligase: panC (EAKF1_ch1284).

Coenzyme A biosynthesis, pantothenate => CoA (module M00120, complete in this genome)
Step 1: Pantothenate => D-4'-Phosphopantothenate. ATP + Pantothenate <=> ADP + D-4'-Phosphopantothenate (R03018, EC 2.7.1.33). Catalysed by type I pantothenate kinase: coaA (EAKF1_ch1941).
Step 2: D-4'-Phosphopantothenate => (R)-4'-Phosphopantothenoyl-L-cysteine. CTP + D-4'-Phosphopantothenate + L-Cysteine <=> CMP + Diphosphate + (R)-4'-Phosphopantothenoyl-L-cysteine (R04231, EC 6.3.2.5). Catalysed by phosphopantothenoylcysteine decarboxylase / phosphopantothenate---cysteine ligase: coaBC (EAKF1_ch2303c).
Step 3: (R)-4'-Phosphopantothenoyl-L-cysteine => Pantetheine 4'-phosphate. (R)-4'-Phosphopantothenoyl-L-cysteine <=> Pantetheine 4'-phosphate + CO2 (R03269, EC 4.1.1.36). Catalysed by phosphopantothenoylcysteine decarboxylase / phosphopantothenate---cysteine ligase: coaBC.
Step 4: Pantetheine 4'-phosphate => Dephospho-CoA. ATP + Pantetheine 4'-phosphate <=> Diphosphate + Dephospho-CoA (R03035, EC 2.7.7.3). Catalysed by pantetheine-phosphate adenylyltransferase: coaD (EAKF1_ch2308c).
Step 5: Dephospho-CoA => CoA. ATP + Dephospho-CoA <=> ADP + CoA (R00130, EC 2.7.1.24). Catalysed by dephospho-CoA kinase: coaE (EAKF1_ch1319).

Biotin biosynthesis, pimeloyl-ACP/CoA => biotin (module M00123, complete in this genome)
Step 1: Pimeloyl-[acyl-carrier protein] => 8-Amino-7-oxononanoate. Pimeloyl-[acyl-carrier protein] + L-Alanine <=> 8-Amino-7-oxononanoate + Acyl-carrier protein + CO2 (R10124, EC 2.3.1.47). Catalysed by 8-amino-7-oxononanoate synthase: bioF (EAKF1_ch0694c), EAKF1_ch2970c.
Step 2: New starting compound: Pimeloyl-CoA => 8-Amino-7-oxononanoate. Pimeloyl-CoA + L-Alanine <=> 8-Amino-7-oxononanoate + CoA + CO2 (R03210, EC 2.3.1.47). Catalysed by 8-amino-7-oxononanoate synthase: bioF, EAKF1_ch2970c.
Step 3: 8-Amino-7-oxononanoate => 7,8-Diaminononanoate. S-Adenosyl-L-methionine + 8-Amino-7-oxononanoate <=> S-Adenosyl-4-methylthio-2-oxobutanoate + 7,8-Diaminononanoate (R03231, EC 2.6.1.62). Catalysed by adenosylmethionine---8-amino-7-oxononanoate aminotransferase: bioA (EAKF1_ch0696).
Step 4: 7,8-Diaminononanoate => Dethiobiotin. ATP + 7,8-Diaminononanoate + CO2 <=> ADP + Orthophosphate + Dethiobiotin (R03182, EC 6.3.3.3). Catalysed by dethiobiotin synthetase: bioD (EAKF1_ch0692c), bioD2 (EAKF1_ch4460).
Step 5: Dethiobiotin => Biotin. Dethiobiotin + Sulfur donor + 2 S-Adenosyl-L-methionine + 2 e- + 2 H+ <=> Biotin + 2 L-Methionine + 2 5'-Deoxyadenosine (R01078, EC 2.8.1.6). Catalysed by biotin synthase: bioB (EAKF1_ch0695c).

Molybdenum cofactor biosynthesis, GTP => molybdenum cofactor (module M00880, complete in this genome)
Step 1: GTP => (8S)-3',8-Cyclo-7,8-dihydroguanosine 5'-triphosphate. GTP + S-Adenosyl-L-methionine + Reduced acceptor <=> (8S)-3',8-Cyclo-7,8-dihydroguanosine 5'-triphosphate + 5'-Deoxyadenosine + L-Methionine + Acceptor (R09394, EC 4.1.99.22). Catalysed by GTP 3',8-cyclase: moaA (EAKF1_ch0689c).
Step 2: (8S)-3',8-Cyclo-7,8-dihydroguanosine 5'-triphosphate => Precursor Z. (8S)-3',8-Cyclo-7,8-dihydroguanosine 5'-triphosphate + H2O <=> Precursor Z + Diphosphate (R11372, EC 4.6.1.17). Catalysed by cyclic pyranopterin monophosphate synthase: moaC (EAKF1_ch0687c).
Step 3: Precursor Z => Molybdopterin. Precursor Z + 2 Thiocarboxy-[sulfur-carrier protein] <=> Molybdopterin + 2 Sulfur-carrier protein (R09395, EC 2.8.1.12). Catalysed by molybdopterin synthase catalytic subunit: moaE (EAKF1_ch0685c).
Step 4: Molybdopterin => Adenylated molybdopterin. ATP + Molybdopterin <=> Diphosphate + Adenylated molybdopterin (R09726, EC 2.7.7.75). Catalysed by molybdopterin adenylyltransferase: moaB (EAKF1_ch0688c); molybdopterin adenylyltransferase: mogA (EAKF1_ch1414c).
Step 5: Adenylated molybdopterin => Molybdoenzyme molybdenum cofactor. Adenylated molybdopterin + Molybdate <=> Molybdoenzyme molybdenum cofactor + AMP + H2O (R09735, EC 2.10.1.1). Catalysed by molybdopterin molybdotransferase: moeA (EAKF1_ch0646).

Adenine ribonucleotide biosynthesis, IMP => ADP,ATP (module M00049, complete in this genome)
Step 1: IMP => N6-(1,2-Dicarboxyethyl)-AMP. GTP + IMP + L-Aspartate <=> GDP + Orthophosphate + N6-(1,2-Dicarboxyethyl)-AMP (R01135, EC 6.3.4.4). Catalysed by adenylosuccinate synthase: purA (EAKF1_ch1652c).
Step 2: N6-(1,2-Dicarboxyethyl)-AMP => AMP. N6-(1,2-Dicarboxyethyl)-AMP <=> Fumarate + AMP (R01083, EC 4.3.2.2). Catalysed by adenylosuccinate lyase: purB (EAKF1_ch0298).
Step 3: AMP => ADP. ATP + AMP <=> 2 ADP (R00127, EC 2.7.4.3). Catalysed by adenylate kinase: adk (EAKF1_ch0957c).
Step 4: ADP => ATP. ATP + NDP <=> ADP + Nucleoside triphosphate (R00331, EC 2.7.4.6). Catalysed by nucleoside-diphosphate kinase: ndk.

Lipoic acid biosynthesis, plants and bacteria, octanoyl-ACP => dihydrolipoyl-E2/H (module M00881, complete in this genome)
Step 1: Octanoyl-[acp] => [Lipoyl-carrier protein E2]-N6-octanoyl-L-lysine. Octanoyl-[acp] + Lipoyl-carrier protein E2 <=> [Lipoyl-carrier protein E2]-N6-octanoyl-L-lysine + Acyl-carrier protein (R12427, EC 2.3.1.181). Catalysed by lipoyl(octanoyl) transferase: lipB (EAKF1_ch0832).
Step 2: [Lipoyl-carrier protein E2]-N6-octanoyl-L-lysine => Enzyme N6-(dihydrolipoyl)lysine. [Lipoyl-carrier protein E2]-N6-octanoyl-L-lysine + [Fe-S] cluster scaffold protein carrying a [4Fe-4S]2+ cluster + 2 S-Adenosyl-L-methionine + 2 Reduced [2Fe-2S] ferredoxin + 8 H+ <=> Enzyme N6-(dihydrolipoyl)lysine + [Fe-S] cluster scaffold protein + 2 Hydrogen sulfide + 4 Fe2+ + 2 L-Methionine + 2 5'-Deoxyadenosine + 2 Oxidized [2Fe-2S] ferredoxin (R12423, EC 2.8.1.8). Catalysed by lipoyl synthase: lipA (EAKF1_ch0834).
Step 3: From the substrate of step 1: Octanoyl-[acp] => [Glycine cleavage system H]-N6-octanoyl-L-lysine. Octanoyl-[acp] + Glycine cleavage system H <=> [Glycine cleavage system H]-N6-octanoyl-L-lysine + Acyl-carrier protein (R12428, EC 2.3.1.181). Catalysed by lipoyl(octanoyl) transferase: lipB.
Step 4: [Glycine cleavage system H]-N6-octanoyl-L-lysine => Dihydrolipoylprotein. [Glycine cleavage system H]-N6-octanoyl-L-lysine + [Fe-S] cluster scaffold protein carrying a [4Fe-4S]2+ cluster + 2 S-Adenosyl-L-methionine + 2 Reduced [2Fe-2S] ferredoxin + 8 H+ <=> Dihydrolipoylprotein + [Fe-S] cluster scaffold protein + 2 Hydrogen sulfide + 4 Fe2+ + 2 L-Methionine + 2 5'-Deoxyadenosine + 2 Oxidized [2Fe-2S] ferredoxin (R12424, EC 2.8.1.8). Catalysed by lipoyl synthase: lipA.

Glutathione biosynthesis, glutamate => glutathione (module M00118, complete in this genome)
Step 1: L-Glutamate => gamma-L-Glutamyl-L-cysteine. ATP + L-Glutamate + L-Cysteine <=> ADP + Orthophosphate + gamma-L-Glutamyl-L-cysteine (R00894, EC 6.3.2.2). Catalysed by glutamate---cysteine ligase: gshA (EAKF1_ch3307).
Step 2: gamma-L-Glutamyl-L-cysteine => Glutathione. ATP + gamma-L-Glutamyl-L-cysteine + Glycine <=> ADP + Orthophosphate + Glutathione (R00497, EC 6.3.2.3). Catalysed by glutathione synthase: gshB (EAKF1_ch3044c).

Cobalamin biosynthesis, cobyrinate a,c-diamide => cobalamin (module M00122, partly present)
Step 1: Cob(II)yrinate a,c diamide => Adenosyl cobyrinate a,c diamide. 2 ATP + 2 Cob(II)yrinate a,c diamide + [Reduced NADPH---hemoprotein reductase] <=> 2 Triphosphate + 2 Adenosyl cobyrinate a,c diamide + [Oxidized NADPH---hemoprotein reductase] (R12184, EC 2.5.1.17). Catalysed by cob(I)alamin adenosyltransferase: btuR (EAKF1_ch0164).
Step 2: Adenosyl cobyrinate a,c diamide => Adenosyl cobyrinate hexaamide. Reaction R05225.
Step 3: Adenosyl cobyrinate hexaamide => Adenosyl cobinamide. Reaction R07302.
Step 4: Adenosyl cobinamide => Adenosyl cobinamide phosphate. Adenosyl cobinamide + ATP <=> Adenosyl cobinamide phosphate + ADP (R05221, EC 2.7.1.156). Catalysed by adenosylcobinamide kinase / adenosylcobinamide-phosphate guanylyltransferase: EAKF1_ch4325. Alternatively: Adenosyl cobinamide + GTP <=> Adenosyl cobinamide phosphate + GDP (R06558, EC 2.7.1.156). Catalysed by adenosylcobinamide kinase / adenosylcobinamide-phosphate guanylyltransferase: EAKF1_ch4325.
Step 5: Adenosyl cobinamide phosphate => Adenosine-GDP-cobinamide. Adenosyl cobinamide phosphate + GTP <=> Adenosine-GDP-cobinamide + Diphosphate (R05222, EC 2.7.7.62). Catalysed by adenosylcobinamide kinase / adenosylcobinamide-phosphate guanylyltransferase: EAKF1_ch4325.
Step 6: New starting compound: Dimethylbenzimidazole => N1-(5-Phospho-alpha-D-ribosyl)-5,6-dimethylbenzimidazole. Nicotinate D-ribonucleotide + Dimethylbenzimidazole <=> Nicotinate + N1-(5-Phospho-alpha-D-ribosyl)-5,6-dimethylbenzimidazole + H+ (R04148, EC 2.4.2.21). Catalysed by nicotinate-nucleotide--dimethylbenzimidazole phosphoribosyltransferase: cobT (EAKF1_ch4326).
Step 7: N1-(5-Phospho-alpha-D-ribosyl)-5,6-dimethylbenzimidazole => alpha-Ribazole. N1-(5-Phospho-alpha-D-ribosyl)-5,6-dimethylbenzimidazole + H2O <=> alpha-Ribazole + Orthophosphate (R04594, EC 3.1.3.73). Catalysed by alpha-ribazole phosphatase: cobC (EAKF1_ch0822).
Step 8: Adenosine-GDP-cobinamide + alpha-Ribazole => Cobamide coenzyme. Cobamide coenzyme + GMP <=> Adenosine-GDP-cobinamide + alpha-Ribazole (R05223, EC 2.7.8.26). Catalysed by adenosylcobinamide-GDP ribazoletransferase: cobS (EAKF1_ch4025).

C1-unit interconversion, prokaryotes (module M00140, partly present)
Step 1: Tetrahydrofolate => 5,10-Methylenetetrahydrofolate. 5,10-Methylenetetrahydrofolate + Glycine + H2O <=> Tetrahydrofolate + L-Serine (R00945, EC 2.1.2.1). Catalysed by glycine hydroxymethyltransferase: glyA (EAKF1_ch3453).
Step 2: 5,10-Methylenetetrahydrofolate <=> 5,10-Methenyltetrahydrofolate. 5,10-Methylenetetrahydrofolate + NADP+ <=> 5,10-Methenyltetrahydrofolate + NADPH (R01220, EC 1.5.1.5). Catalysed by methylenetetrahydrofolate dehydrogenase (NADP+) / methenyltetrahydrofolate cyclohydrolase: folD (EAKF1_ch0924).
Step 3: 5,10-Methenyltetrahydrofolate <=> 10-Formyltetrahydrofolate. 5,10-Methenyltetrahydrofolate + H2O <=> 10-Formyltetrahydrofolate + H+ (R01655, EC 3.5.4.9). Catalysed by methylenetetrahydrofolate dehydrogenase (NADP+) / methenyltetrahydrofolate cyclohydrolase: folD.
Step 4: 10-Formyltetrahydrofolate => Tetrahydrofolate. Reaction R00943.

Further reactions
- Coproporphyrin III => Fe-coproporphyrin III. Fe-coproporphyrin III + 2 H+ <=> Coproporphyrin III + Fe2+ (R11329, EC 4.99.1.9). Catalysed by protoporphyrin/coproporphyrin ferrochelatase: hemH.
- D-Fructose 6-phosphate => D-Mannose 6-phosphate. D-Mannose 6-phosphate <=> D-Fructose 6-phosphate (R00772, EC 5.3.1.8). Catalysed by mannose-6-phosphate isomerase: manA (EAKF1_ch4438c).
- D-Glucose 1-phosphate => UDP-glucose. UTP + D-Glucose 1-phosphate <=> Diphosphate + UDP-glucose (R00289, EC 2.7.7.9). Catalysed by UTP--glucose-1-phosphate uridylyltransferase: galU (EAKF1_ch0199c), galF (EAKF1_ch3968).
- UDP-glucose => UDP-glucuronate. UDP-glucose + H2O + 2 NAD+ <=> UDP-glucuronate + 2 NADH + 2 H+ (R00286, EC 1.1.1.22). Catalysed by UDPglucose 6-dehydrogenase: ugd (EAKF1_ch3986).
- Thiamin monophosphate => Thiamine. Thiamin monophosphate + H2O <=> Thiamine + Orthophosphate (R02135, EC 3.1.3.1). Catalysed by alkaline phosphatase: phoA.
- 8-Amino-7-(carboxyamino)nonanoate => Dethiobiotin. 8-Amino-7-(carboxyamino)nonanoate + ATP <=> Dethiobiotin + ADP + Orthophosphate (R12934, EC 6.3.3.3). Catalysed by dethiobiotin synthetase: bioD, bioD2.
- Chorismate => 4-Amino-4-deoxychorismate. Chorismate + L-Glutamine <=> 4-Amino-4-deoxychorismate + L-Glutamate (R01716, EC 2.6.1.85). Catalysed by para-aminobenzoate synthetase component II: pabA (EAKF1_ch2604); para-aminobenzoate synthetase component I: pabB (EAKF1_ch4239c).
- 4-Amino-4-deoxychorismate => 4-Aminobenzoate. 4-Amino-4-deoxychorismate <=> 4-Aminobenzoate + Pyruvate (R05553, EC 4.1.3.38). Catalysed by 4-amino-4-deoxychorismate lyase: pabC (EAKF1_ch0334c).
- Phylloquinone => Phylloquinol. Phylloquinone + NADH + H+ <=> Phylloquinol + NAD+ (R03816, EC 1.6.5.2). Catalysed by NAD(P)H dehydrogenase (quinone): wrbA (EAKF1_ch0405).
- Heme => Heme O. Heme + H2O + trans,trans-Farnesyl diphosphate <=> Heme O + Diphosphate (R07411, EC 2.5.1.141). Catalysed by heme o synthase: cyoE (EAKF1_ch1005).
- GTP => 7,8-Dihydroneopterin 3'-triphosphate. GTP + H2O <=> 7,8-Dihydroneopterin 3'-triphosphate + Formate (R00424, EC 3.5.4.16). Catalysed by GTP cyclohydrolase IA: folE.
- 7,8-Dihydroneopterin 3'-triphosphate => 6-Pyruvoyltetrahydropterin. 7,8-Dihydroneopterin 3'-triphosphate <=> 6-Pyruvoyltetrahydropterin + Triphosphate (R04286, EC 4.2.3.12). Catalysed by 6-pyruvoyltetrahydropterin/6-carboxytetrahydropterin synthase: queD (EAKF1_ch3236c).
- 4-Methyl-5-(2-phosphooxyethyl)thiazole + 4-Amino-5-hydroxymethyl-2-methylpyrimidine diphosphate => Thiamin monophosphate. 4-Amino-5-hydroxymethyl-2-methylpyrimidine diphosphate + 4-Methyl-5-(2-phosphooxyethyl)thiazole <=> Diphosphate + Thiamin monophosphate (R03223, EC 2.5.1.3). Catalysed by thiamine-phosphate pyrophosphorylase: thiE.
- Menaquinone => Menaquinol. Menaquinone + H+ + NADH <=> Menaquinol + NAD+ (R02964, EC 1.6.5.2). Catalysed by NAD(P)H dehydrogenase (quinone): wrbA.
- NAD+ => NADP+. ATP + NAD+ <=> ADP + NADP+ (R00104, EC 2.7.1.23). Catalysed by NAD+ kinase: ppnK (EAKF1_ch3380c).
- Dihydrofolate <=> Folate. Dihydrofolate + NAD+ <=> Folate + NADH + H+ (R02235, EC 1.5.1.3). Catalysed by dihydrofolate reductase: folA.
- Folate => Tetrahydrofolate. Tetrahydrofolate + 2 NAD+ <=> Folate + 2 NADH + 2 H+ (R00937, EC 1.5.1.3). Catalysed by dihydrofolate reductase: folA.
- Tetrahydrofolate <=> THF-L-glutamate. ATP + Tetrahydrofolate + L-Glutamate <=> ADP + Orthophosphate + THF-L-glutamate (R00942, EC 6.3.2.17). Catalysed by dihydrofolate synthase / folylpolyglutamate synthase: folC.
- Folate => Tetrahydrofolate. Tetrahydrofolate + 2 NADP+ <=> Folate + 2 NADPH + 2 H+ (R00940, EC 1.5.1.3). Catalysed by dihydrofolate reductase: folA.
- Dihydrofolate <=> Folate. Dihydrofolate + NADP+ <=> Folate + NADPH + H+ (R02236, EC 1.5.1.3). Catalysed by dihydrofolate reductase: folA.
- 4-Amino-5-hydroxymethyl-2-methylpyrimidine => 4-Amino-2-methyl-5-(phosphooxymethyl)pyrimidine. ATP + 4-Amino-5-hydroxymethyl-2-methylpyrimidine <=> ADP + 4-Amino-2-methyl-5-(phosphooxymethyl)pyrimidine (R03471, EC 2.7.1.49). Catalysed by hydroxymethylpyrimidine/phosphomethylpyrimidine kinase: thiD.
- 5-(2-Hydroxyethyl)-4-methylthiazole => 4-Methyl-5-(2-phosphooxyethyl)thiazole. ATP + 5-(2-Hydroxyethyl)-4-methylthiazole <=> ADP + 4-Methyl-5-(2-phosphooxyethyl)thiazole (R04448, EC 2.7.1.50). Catalysed by hydroxyethylthiazole kinase: thiM (EAKF1_ch3914).
- Enzyme N6-(dihydrolipoyl)lysine <=> Enzyme N6-(lipoyl)lysine. Enzyme N6-(dihydrolipoyl)lysine + NAD+ <=> Enzyme N6-(lipoyl)lysine + NADH + H+ (R07618, EC 1.8.1.4). Catalysed by dihydrolipoyl dehydrogenase: lpdA (EAKF1_ch1306c), EAKF1_ch1840c.
- Pyridoxal <=> Pyridoxal phosphate. ATP + Pyridoxal <=> ADP + Pyridoxal phosphate (R00174, EC 2.7.1.35). Catalysed by pyridoxine kinase: pdxK (EAKF1_ch3584), pdxY (EAKF1_ch4415).
- L-Methionine => S-Adenosyl-L-methionine. Orthophosphate + Diphosphate + S-Adenosyl-L-methionine <=> ATP + L-Methionine + H2O (R00177, EC 2.5.1.6). Catalysed by S-adenosylmethionine synthetase: metK (EAKF1_ch3050c).
- Nicotinamide => Nicotinate. Nicotinamide + H2O <=> Nicotinate + Ammonia (R01268, EC 3.5.1.19). Catalysed by nicotinamidase/pyrazinamidase: pncA (EAKF1_ch4277c).
- Nicotinate => Nicotinate D-ribonucleotide. Nicotinate D-ribonucleotide + Diphosphate + ADP + Orthophosphate <=> Nicotinate + 5-Phospho-alpha-D-ribose 1-diphosphate + ATP + H2O + H+ (R01724, EC 6.3.4.21). Catalysed by nicotinate phosphoribosyltransferase: pncB (EAKF1_ch0526).
- Cob(I)alamin => Cobamide coenzyme. ATP + Cob(I)alamin <=> Triphosphate + Cobamide coenzyme (R01492, EC 2.5.1.154, 2.5.1.17). Catalysed by ethanolamine utilization cobalamin adenosyltransferase: EAKF1_ch3548; cob(I)alamin adenosyltransferase: btuR.
- Pyridoxine <=> Pyridoxine phosphate. ATP + Pyridoxine <=> ADP + Pyridoxine phosphate (R01909, EC 2.7.1.35). Catalysed by pyridoxine kinase: pdxK, pdxY.
- L-Cysteine => [Enzyme]-S-sulfanylcysteine. [Enzyme]-cysteine + L-Cysteine <=> [Enzyme]-S-sulfanylcysteine + L-Alanine (R07460, EC 2.8.1.7). Catalysed by cysteine desulfurase: iscS (EAKF1_ch3469).
- Octanoic acid => [Lipoyl-carrier protein E2]-N6-octanoyl-L-lysine. ATP + Octanoic acid + Lipoyl-carrier protein E2 <=> [Lipoyl-carrier protein E2]-N6-octanoyl-L-lysine + AMP + Diphosphate (R12429, EC 6.3.1.20). Catalysed by lipoate---protein ligase: EAKF1_ch1439.
- 7,8-Dihydrobiopterin => Tetrahydrobiopterin. Tetrahydrobiopterin + NADP+ <=> 7,8-Dihydrobiopterin + NADPH + H+ (R11765, EC 1.5.1.3). Catalysed by dihydrofolate reductase: folA.
- THF-polyglutamate <=> THF-polyglutamate. ATP + THF-polyglutamate(n) + L-Glutamate <=> ADP + Orthophosphate + THF-polyglutamate(n+1) (R04241, EC 6.3.2.17). Catalysed by dihydrofolate synthase / folylpolyglutamate synthase: folC.

Modules complete in this genome
- Riboflavin biosynthesis, plants and bacteria, GTP => riboflavin/FMN/FAD (M00125)
- Tetrahydrofolate biosynthesis, GTP => THF (M00126)
- Thiamine biosynthesis, prokaryotes, AIR (+ DXP/tyrosine) => TMP/TPP (M00127)
- Adenine ribonucleotide biosynthesis, IMP => ADP,ATP (M00049)
- De novo pyrimidine biosynthesis, glutamine (+ PRPP) => UMP (M00051)
- Pyrimidine ribonucleotide biosynthesis, UMP => UDP/UTP,CDP/CTP (M00052)
- NAD biosynthesis, aspartate => quinolinate => NAD (M00115)
- Menaquinone biosynthesis, chorismate (+ polyprenyl-PP) => menaquinol (M00116)
- Ubiquinone biosynthesis, prokaryotes, chorismate (+ polyprenyl-PP) => ubiquinol (M00117)
- Glutathione biosynthesis, glutamate => glutathione (M00118)
- Pantothenate biosynthesis, valine/L-aspartate => pantothenate (M00119)
- Coenzyme A biosynthesis, pantothenate => CoA (M00120)
- Heme biosynthesis, plants and bacteria, glutamate => heme (M00121)
- Biotin biosynthesis, pimeloyl-ACP/CoA => biotin (M00123)
- Pyridoxal phosphate biosynthesis, erythrose-4P => pyridoxal-P (M00124)
- Pimeloyl-ACP biosynthesis, BioC-BioH pathway, malonyl-ACP => pimeloyl-ACP (M00572)
- Siroheme biosynthesis, glutamyl-tRNA => siroheme (M00846)
- Lipoic acid biosynthesis, plants and bacteria, octanoyl-ACP => dihydrolipoyl-E2/H (M00881)
- Molybdenum cofactor biosynthesis, GTP => molybdenum cofactor (M00880)
